Steroid metabolism in Klebsiella pneumoniae subsp pneumoniae KPNIH12
Subsystem of AGORA2 Klebsiella pneumoniae subsp pneumoniae KPNIH12, a genome-scale metabolic model of Klebsiella pneumoniae subsp pneumoniae KPNIH12, version 2.01. It holds 7 reactions and 10 genes.
Reactions are grouped by the subsystem they have in other AGORA2 strains.

1. Acetyl-CoA:cortisol O-acetyltransferase (ACCOACORAT)
   Acetyl-CoA + cortisol <=> CoA + Hydrocortisone acetate  (cytoplasm)
   Genes: WP_002922426.1

2. 5alpha-cholestan-3-one:NADP+ delta7-oxidoreductase (ACDOR)
   5alpha-Cholestan-3-one + NADP+ <=> 4-Cholesten-3-one + H+ + NADPH  (cytoplasm)
   Genes: WP_004151234.1

3. 3alpha,7alpha,24-trihydroxy-5beta-cholestanoyl-CoA oxidoreductase (NAD) (CE5166OR)
   25(S)-trihydroxycoprostanoyl-CoA + NAD+ <=> 3a,7a-Dihydroxy-5b-24-oxocholestanoyl-CoA + H+ + NADH  (cytoplasm)
   Genes: KPNIH12_RS21875 or WP_071526697.1 or KPNIH12_RS06905

4. cholesterol ester acylhydrolase (CHEAH)
   H2O + cholesterol ester <=> R total 2 position + cholesterol + H+  (cytoplasm)
   Genes: WP_002914112.1

5. 11-Deoxycorticosterone ketol-isomerase (DOCTNKI)
   11-deoxycorticosterone <=> 20-Hydroxy-3-oxopregn-4-en-21-al  (cytoplasm)
   Genes: KPNIH12_RS25610 or WP_002915510.1

6. 20Alpha-Hydroxycholesterol, Hydrogen-Donor:Oxygen Oxidoreductase (17-Alpha-Hydroxylating) (HMR_1933), EC 1.14.99.9
   20-hydroxycholesterol + H+ + NADPH + O2 => 17Alpha,20Alpha-Dihydroxycholesterol + H2O + NADP+  (cytoplasm)
   Genes: WP_000105636.1

7. Steryl-Sulfatase (STS1), EC 3.1.6.2
   3beta-hydroxyandrost-5-en-17-one 3-sulfate(1-) + H2O => 3beta-hydroxyandrost-5-en-17-one + H+ + sulfate  (cytoplasm)
   Genes: KPNIH12_RS17810